Propanoate metabolism in Escherichia coli KTE132
Subsystem of AGORA2 Escherichia coli KTE132, a genome-scale metabolic model of Escherichia coli KTE132, version 2.01. It holds 17 reactions and 33 genes.

1. 2-Hydroxybutyrate:NAD+ Oxidoreductase (2HBO), EC 1.1.1.27
   2-Hydroxybutyrate + NAD+ <-> 2-Oxobutanoate + H+ + NADH  (cytosol)
   Genes: A1YI_RS01910
   Rhea 36374; KEGG R01000; MetaNetX MNXR94796

2. 2-Oxobutanoate formate lyase (OBTFL), EC 2.3.1.54
   2-Oxobutanoate + CoA -> Formate + Propanoyl-CoA  (cytosol)
   Genes: (A1YI_RS04385 or A1YI_RS26815 or A1YI_RS17335 or A1YI_RS00130) or A1YI_RS04385
   MetaNetX MNXR3938

3. 2-Methylcitrate Synthase (MCITS), EC 2.3.3.5
   H2O + Oxaloacetate + Propanoyl-CoA -> 2-methylcitrate(3-) + CoA + H+  (cytosol)
   Genes: (A1YI_RS19925 or WP_001285929.1) or A1YI_RS23775
   Rhea 23783; KEGG R00931; MetaNetX MNXR101417

4. 2-methylcitrate dehydratase (MCITD), EC 4.2.1.79
   2-methylcitrate(3-) -> (Z)-but-2-ene-1,2,3-tricarboxylate + H2O  (cytosol)
   Genes: WP_001275880.1 or A1YI_RS19920
   MetaNetX MNXR33677

5. 2-methylisocitrate dehydratase (MICITD), EC 4.2.1.99
   (Z)-but-2-ene-1,2,3-tricarboxylate + H2O -> (2S,3R)-3-hydroxybutane-1,2,3-tricarboxylate  (cytosol)

6. methylisocitrate lyase (MCITL2), EC 4.1.3.30
   (2S,3R)-3-hydroxybutane-1,2,3-tricarboxylate <-> Pyruvate + Succinate  (cytosol)
   Genes: WP_000052206.1 or A1YI_RS19930
   MetaNetX MNXR3442

7. Malonyl CoA pyruvate carboxytransferase (MALCOAPYRCT)
   Malonyl-CoA + Pyruvate <-> Acetyl-CoA + Oxaloacetate  (cytosol)
   Genes: WP_000013043.1 or A1YI_RS22335
   MetaNetX MNXR14578

8. S 2 Methyl 3 oxopropanoyl CoA pyruvate carboxyltransferase (PYRCT)
   (S)-methylmalonyl-CoA(5-) + Pyruvate <-> Oxaloacetate + Propanoyl-CoA  (cytosol)
   Genes: WP_000013043.1 or A1YI_RS22335
   MetaNetX MNXR84576

9. Propanoyl-CoA:acetyl-CoA C-acyltransferase (PPCOACAT)
   choloyl-CoA(4-) + Propanoyl-CoA <-> 3alpha,7alpha,12alpha-trihydroxy-24-oxo-5beta-cholestan-26-oyl-CoA(4-) + CoA  (cytosol)
   Genes: A1YI_RS19880 or WP_001335915.1

10. Phosphate acetyltransferase (PTA2), EC 2.3.1.8
   phosphate + Propanoyl-CoA -> CoA + Propanoyl phosphate  (cytosol)
   Genes: WP_016248082.1 or WP_000086722.1 or A1YI_RS08865
   MetaNetX MNXR4501

11. Propionate kinase (PPAKr), EC 2.7.2.1
   ADP + Propanoyl phosphate <-> ATP + Propionate  (cytosol)
   Genes: (A1YI_RS04380 or A1YI_RS08870 or WP_000095707.1) or (A1YI_RS04380 or WP_001295545.1) or (WP_001295545.1 or A1YI_RS04380)
   MetaNetX MNXR4375

12. Acetate Coenzyme A Ligase (ADP-Forming) (ACCOAL), EC 6.2.1.13
   ATP + CoA + Propionate -> ADP + phosphate + Propanoyl-CoA  (cytosol)
   Genes: (WP_000078239.1 or A1YI_RS23490) and A1YI_RS19915
   MetaNetX MNXR95221

13. Acetyl Coenzyme A Synthase (Propionate) (ACS2), EC 6.2.1.17
   ATP + CoA + Propionate -> AMP + Propanoyl-CoA + Diphosphate  (cytosol)
   Genes: A1YI_RS19915
   MetaNetX MNXR95222

14. 3-Hydroxypropionate Dehydrogenase (3HPPD), EC 1.1.1.59
   3-hydroxypropionate + NAD+ <-> H+ + 3-oxopropanoate + NADH  (cytosol)
   Genes: A1YI_RS13160
   MetaNetX MNXR161

15. 3-Oxopropanoate:NADP+ oxidoreductase (decarboxylating, CoA-acetylating) (MMSAD5)
   CoA + 3-oxopropanoate + NADP+ <-> H+ + Malonyl-CoA + NADPH  (cytosol)
   Genes: WP_000799956.1 or A1YI_RS02810
   MetaNetX MNXR8994

16. Acetoacetyl Coenzyme A:Acetate Coa-Transferase (AACOAT), EC 6.2.1.16
   Acetoacetate + ATP + CoA -> Acetoacetyl-CoA + AMP + Diphosphate  (cytosol)
   Genes: unknown gene and (WP_001295492.1 or A1YI_RS12000)
   Rhea 16120; KEGG R01357; MetaNetX MNXR95136

17. Methylmalonyl-CoA mutase (MMM2r), EC 5.4.99.2
   Succinyl-CoA <-> (R)-methylmalonyl-CoA(5-)  (cytosol)
   Genes: A1YI_RS05780 or A1YI_RS27800
   MetaNetX MNXR3604